1423.0 (lanl/friendlyNets): Fatty acid elongation
Organism: Bacillus subtilis
18 reactions and 5 genes.
The model file names no subsystems; reactions are grouped by the subsystem or pathway that their identifiers have in BiGG, VMH, KEGG or MetaCyc, so a group may be only a fragment of its pathway.

reaction | equation | compartment | EC | gene rule | PMID
(S)-3-Hydroxyhexadecanoyl-CoA:NAD+ oxidoreductase | (S)-3-Hydroxyhexadecanoyl-CoA + NAD <=> 3-Oxopalmitoyl-CoA + NADH + H+ | cytosol | 1.1.1.211, 1.1.1.35 | WP_264099242.1 | -
myristoyl-CoA:acetylCoA C-myristoyltransferase | Myristoyl-CoA + Acetyl-CoA <=> CoA + 3-Oxopalmitoyl-CoA | cytosol | 2.3.1.155, 2.3.1.16 | WP_003228574.1 or WP_019712349.1 | -
Hexanoyl-CoA:acetyl-CoA C-acyltransferase | Hexanoyl-CoA + Acetyl-CoA <=> 3-Oxooctanoyl-CoA + CoA | cytosol | 2.3.1.16 | WP_003228574.1 or WP_019712349.1 | -
(S)-Hydroxyoctanoyl-CoA:NAD+ oxidoreductase | NAD + (S)-Hydroxyoctanoyl-CoA <=> NADH + H+ + 3-Oxooctanoyl-CoA | cytosol | 1.1.1.211, 1.1.1.35 | WP_264099242.1 | -
(S)-Hydroxydecanoyl-CoA hydro-lyase | (S)-Hydroxydecanoyl-CoA <=> (2E)-Decenoyl-CoA + H2O | cytosol | 4.2.1.17, 4.2.1.74 | WP_003229549.1 | -
(S)-3-Hydroxydodecanoyl-CoA hydro-lyase | (S)-3-Hydroxydodecanoyl-CoA <=> H2O + (2E)-Dodecenoyl-CoA | cytosol | 4.2.1.17, 4.2.1.74 | WP_003229549.1 | -
(S)-3-Hydroxytetradecanoyl-CoA:NAD+ oxidoreductase | (S)-3-Hydroxytetradecanoyl-CoA + NAD <=> 3-Oxotetradecanoyl-CoA + NADH + H+ | cytosol | 1.1.1.211, 1.1.1.35 | WP_264099242.1 | -
Lauroyl-CoA:acetyl-CoA C-acyltransferase | Acetyl-CoA + Lauroyl-CoA <=> CoA + 3-Oxotetradecanoyl-CoA | cytosol | 2.3.1.16 | WP_019712349.1 or WP_019712349.1 | -
(S)-3-Hydroxyhexadecanoyl-CoA hydro-lyase | (S)-3-Hydroxyhexadecanoyl-CoA <=> (2E)-Hexadecenoyl-CoA + H2O | cytosol | 4.2.1.17, 4.2.1.74 | WP_003229549.1 | -
(S)-Hydroxydecanoyl-CoA:NAD+ oxidoreductase | NAD + (S)-Hydroxydecanoyl-CoA <=> 3-Oxodecanoyl-CoA + NADH + H+ | cytosol | 1.1.1.211, 1.1.1.35 | WP_264099242.1 | -
Octanoyl-CoA:acetyl-CoA C-acyltransferase | Acetyl-CoA + Octanoyl-CoA <=> CoA + 3-Oxodecanoyl-CoA | cytosol | 2.3.1.16 | WP_003228574.1 or WP_019712349.1 or WP_019712349.1 | -
(S)-Hydroxyoctanoyl-CoA hydro-lyase | (S)-Hydroxyoctanoyl-CoA <=> H2O + (2E)-Octenoyl-CoA | cytosol | 4.2.1.17, 4.2.1.74 | WP_003229549.1 | -
Decanoyl-CoA:acetyl-CoA C-acyltransferase | Acetyl-CoA + Decanoyl-CoA <=> 3-Oxododecanoyl-CoA + CoA | cytosol | 2.3.1.16 | WP_003228574.1 or WP_019712349.1 or WP_019712349.1 | -
(S)-3-Hydroxydodecanoyl-CoA:NAD+ oxidoreductase | NAD + (S)-3-Hydroxydodecanoyl-CoA <=> NADH + H+ + 3-Oxododecanoyl-CoA | cytosol | 1.1.1.211, 1.1.1.35 | WP_264099242.1 | -
(S)-Hydroxyhexanoyl-CoA:NAD+ oxidoreductase | (S)-Hydroxyhexanoyl-CoA + NAD <=> 3-Oxohexanoyl-CoA + NADH + H+ | cytosol | 1.1.1.211, 1.1.1.35 | WP_264099242.1 | -
butanoyl-CoA:acetyl-CoA C-butanoyltransferase | Acetyl-CoA + Butyryl-CoA <=> CoA + 3-Oxohexanoyl-CoA | cytosol | 2.3.1.16, 2.3.1.9 | WP_003228574.1 or WP_019712349.1 or WP_019712349.1 or WP_264099042.1 | -
(S)-3-Hydroxytetradecanoyl-CoA hydro-lyase | (S)-3-Hydroxytetradecanoyl-CoA <=> H2O + (2E)-Tetradecenoyl-CoA | cytosol | 4.2.1.17, 4.2.1.74 | WP_003229549.1 | -
(S)-Hydroxyhexanoyl-CoA hydro-lyase | (S)-Hydroxyhexanoyl-CoA <=> H2O + (2E)-Hexenoyl-CoA | cytosol | 4.2.1.-, 4.2.1.17, 4.2.1.74 | WP_003229549.1 | -